Geraniol degradation in Salmonella enterica subsp enterica serovar Montevideo str 414877
Subsystem of AGORA2 Salmonella enterica subsp enterica serovar Montevideo str 414877, a genome-scale metabolic model of Salmonella enterica subsp enterica serovar Montevideo str 414877, version 2.01. It holds 4 reactions and 9 genes.

1. geranyl-diphosphate diphosphate-lyase [(3R)-linalool-forming]
   Geranyl diphosphate + H2O <-> (3R)-Linalool + Diphosphate  (cytosol)
   Genes: SEEM877_RS39255 or WP_000424187.1

2. geranial:NAD+ oxidoreductase
   H2O + NAD+ + trans-Citral <-> Geranic acid + 2 H+ + NADH  (cytosol)
   Genes: WP_000799940.1 or SEEM877_RS26010 or WP_001289142.1

3. 3-hydroxy-5-methylhex-4-enoyl-CoA:NAD+ oxidoreductase
   3-Hydroxy-5-methylhex-4-enoyl-CoA + NAD+ <-> 5-Methyl-3-oxo-4-hexenoyl-CoA + H+ + NADH  (cytosol)
   Genes: SEEM877_RS28140 or SEEM877_RS41835

4. 3-hydroxy-3-(4-methylpent-3-en-1-yl)glutaryl-CoA acetate-lyase
   3-Hydroxy-3-(4-methylpent-3-en-1-yl)glutaryl-CoA <-> 7-Methyl-3-oxo-6-octenoyl-CoA + Acetate  (cytosol)
   Genes: SEEM877_RS24100 or WP_001029667.1